Exchange/demand reaction in Campylobacter concisus 13826
Subsystem of AGORA 1.03 Campylobacter concisus 13826, a genome-scale metabolic model of Campylobacter concisus 13826. It holds 128 reactions and 95 genes.

1. Demand for ATP, Cytosolic (DM_atp_c_)
   ATP + Water → ADP + proton + hydrogenphosphate  (cytosol)

2. DNA replication (dreplication)
   → DNA replication  (cytosol)
   Genes: 6666666.58931.peg.653 and 6666666.58931.peg.45 and (6666666.58931.peg.382 or 6666666.58931.peg.1) and 6666666.58931.peg.1554 and 6666666.58931.peg.1388 and 6666666.58931.peg.1880 and 6666666.58931.peg.42 and 6666666.58931.peg.1208 and 6666666.58931.peg.44 and 6666666.58931.peg.779 and 6666666.58931.peg.1363

3. Protein biosynthesis (pbiosynthesis)
   → Protein biosynthesis  (cytosol)
   Genes: 6666666.58931.peg.1700 and 6666666.58931.peg.1965 and 6666666.58931.peg.1964 and 6666666.58931.peg.1969 and 6666666.58931.peg.1979 and 6666666.58931.peg.1389 and 6666666.58931.peg.1115 and 6666666.58931.peg.1967 and 6666666.58931.peg.1977 and 6666666.58931.peg.1978 and 6666666.58931.peg.163 and 6666666.58931.peg.75 and 6666666.58931.peg.362 and 6666666.58931.peg.592 and 6666666.58931.peg.465 and 6666666.58931.peg.720 and 6666666.58931.peg.1973 and 6666666.58931.peg.1255 and 6666666.58931.peg.1617 and 6666666.58931.peg.1958 and 6666666.58931.peg.591 and 6666666.58931.peg.1751 and 6666666.58931.peg.1568 and 6666666.58931.peg.1238 and 6666666.58931.peg.1963 and (6666666.58931.peg.1597 or 6666666.58931.peg.482) and 6666666.58931.peg.1404 and 6666666.58931.peg.325 and 6666666.58931.peg.1976 and 6666666.58931.peg.828 and 6666666.58931.peg.326 and 6666666.58931.peg.712 and 6666666.58931.peg.953 and 6666666.58931.peg.56 and 6666666.58931.peg.55 and 6666666.58931.peg.456 and 6666666.58931.peg.360 and 6666666.58931.peg.1959 and 6666666.58931.peg.1980 and 6666666.58931.peg.1199 and 6666666.58931.peg.1387 and 6666666.58931.peg.1972 and 6666666.58931.peg.1971 and 6666666.58931.peg.1752 and 6666666.58931.peg.719 and 6666666.58931.peg.570 and 6666666.58931.peg.1975 and 6666666.58931.peg.1970 and 6666666.58931.peg.1966 and 6666666.58931.peg.911 and 6666666.58931.peg.1059 and 6666666.58931.peg.1278 and 6666666.58931.peg.1717 and 6666666.58931.peg.1040 and 6666666.58931.peg.1696 and 6666666.58931.peg.711 and 6666666.58931.peg.1968 and 6666666.58931.peg.1352 and 6666666.58931.peg.1981 and 6666666.58931.peg.1974 and 6666666.58931.peg.88 and 6666666.58931.peg.1286 and 6666666.58931.peg.1957 and 6666666.58931.peg.1008 and 6666666.58931.peg.713 and 6666666.58931.peg.1610 and 6666666.58931.peg.1982 and 6666666.58931.peg.1189 and 6666666.58931.peg.1193 and 6666666.58931.peg.1955 and 6666666.58931.peg.464

4. RNA transcription (rtranscription)
   → RNA transcription  (cytosol)
   Genes: 6666666.58931.peg.1290 and 6666666.58931.peg.1309 and 6666666.58931.peg.829 and 6666666.58931.peg.1956 and 6666666.58931.peg.1190 and (6666666.58931.peg.1565 or 6666666.58931.peg.388) and 6666666.58931.peg.715 and 6666666.58931.peg.379 and 6666666.58931.peg.714 and 6666666.58931.peg.1220

Boundary reactions, cytosol, leaves the system: 5-deoxyribose; cardiolipin (tetraoctadecanoyl, n-C18:0); cardiolipin (14-methyl-hexadecanoyl, anteiso-C17); cardiolipin (15-methyl-hexadecanoyl, iso-C17); KDO(2)-lipid IV(A) with laurate.

Boundary reactions, cytosol, both ways: 4,5-dihydroxy-2,3-pentanedione; Produced biomass.

Boundary reactions, extracellular space, both ways: meso-2,6-Diaminoheptanedioate; 2-Oxobutanoate; L-cysteate(1-); acetate; Adenine; Adenosylcobalamin; L-alanine; L-alanyl-L-aspartate; L-alanyl-L-glutamine; L-alanyl-L-glutamate; L-alanylglycine; L-alanyl-L-histidine; L-alanyl-L-leucine; L-alanyl-L-threonine; Allantoin; L-asparagine; L-aspartate(1-); butanesulfonate; calcium(2+); Cob(I)alamin; Cob(II)alamin; Cadmium; L-cysteinylglycine; Choline; Chloride; carbon dioxide; Co2+; cytosine; Cu2+; L-cysteine; Cytidine; 2-deoxyadenosine; laurate; Deoxyguanosine; ethanesulfonate; Fe2+; Fe3+; Folate; Formate; Fumarate; L-glutamine; L-glutamate(1-); Glycine; Glycyl-L-asparagine; Glycyl-L-aspartate; Glycerol; Gly-Cys; Glycyl-L-glutamine; Glycyl-L-glutamate; Glycylleucine; Glycyl-L-methionine; Glycylphenylalanine; Glycylproline; Glycyl-L-tyrosine; proton; Water; Hydrogen sulfide; Hexadecanoate (n-C16:0); hexanesulfonate; Hg2+; L-histidine; Hypoxanthine; indole-3-acetate; Isethionic acid; potassium; L-leucine; L-lysinium(1+); (S)-malate(2-); D-Methionine; L-methionine; L-methionyl-L-alanine; L-methionine-R-sulfoxide; L-Methionine Sulfoxide; magnesium; Mn2+; 3-(n-Morpholino)Propanesulfonic Acid; Menaquinone 8; methanesulfonate; Nitrogen; Nitrous oxide; Sodium; Nicotinate; Ammonium; Nitric oxide; Nitrite; Nitrate; O2; octadecanoate (n-C18:0); octadecenoate (n-C18:1); Ornithine; Lead; L-phenylalanine; Protoheme; hydrogenphosphate; Diphosphate; L-proline; Putrescine; Pyridoxal; pyruvate; Siroheme; sulfate; Spermidine; Succinate; sulfoacetate; Taurine; Tetrathionate; Thiamin; L-threonine; Thymidine; trimethylamine; Trimethylamine N-oxide; thiosulfate(2-); tetradecanoate (n-C14:0); L-tyrosine; uracil; Uridine; Zinc.

Genes: 6666666.58931.peg.653, 6666666.58931.peg.45, 6666666.58931.peg.382, 6666666.58931.peg.1, 6666666.58931.peg.1554, 6666666.58931.peg.1388, 6666666.58931.peg.1880, 6666666.58931.peg.42, 6666666.58931.peg.1208, 6666666.58931.peg.44, 6666666.58931.peg.779, 6666666.58931.peg.1363, 6666666.58931.peg.1700, 6666666.58931.peg.1965, 6666666.58931.peg.1964, 6666666.58931.peg.1969, 6666666.58931.peg.1979, 6666666.58931.peg.1389, 6666666.58931.peg.1115, 6666666.58931.peg.1967, 6666666.58931.peg.1977, 6666666.58931.peg.1978, 6666666.58931.peg.163, 6666666.58931.peg.75, 6666666.58931.peg.362, 6666666.58931.peg.592, 6666666.58931.peg.465, 6666666.58931.peg.720, 6666666.58931.peg.1973, 6666666.58931.peg.1255, 6666666.58931.peg.1617, 6666666.58931.peg.1958, 6666666.58931.peg.591, 6666666.58931.peg.1751, 6666666.58931.peg.1568, 6666666.58931.peg.1238, 6666666.58931.peg.1963, 6666666.58931.peg.1597, 6666666.58931.peg.482, 6666666.58931.peg.1404, 6666666.58931.peg.325, 6666666.58931.peg.1976, 6666666.58931.peg.828, 6666666.58931.peg.326, 6666666.58931.peg.712, 6666666.58931.peg.953, 6666666.58931.peg.56, 6666666.58931.peg.55, 6666666.58931.peg.456, 6666666.58931.peg.360, 6666666.58931.peg.1959, 6666666.58931.peg.1980, 6666666.58931.peg.1199, 6666666.58931.peg.1387, 6666666.58931.peg.1972, 6666666.58931.peg.1971, 6666666.58931.peg.1752, 6666666.58931.peg.719, 6666666.58931.peg.570, 6666666.58931.peg.1975, 6666666.58931.peg.1970, 6666666.58931.peg.1966, 6666666.58931.peg.911, 6666666.58931.peg.1059, 6666666.58931.peg.1278, 6666666.58931.peg.1717, 6666666.58931.peg.1040, 6666666.58931.peg.1696, 6666666.58931.peg.711, 6666666.58931.peg.1968, 6666666.58931.peg.1352, 6666666.58931.peg.1981, 6666666.58931.peg.1974, 6666666.58931.peg.88, 6666666.58931.peg.1286, 6666666.58931.peg.1957, 6666666.58931.peg.1008, 6666666.58931.peg.713, 6666666.58931.peg.1610, 6666666.58931.peg.1982, 6666666.58931.peg.1189, 6666666.58931.peg.1193, 6666666.58931.peg.1955, 6666666.58931.peg.464, 6666666.58931.peg.1290, 6666666.58931.peg.1309, 6666666.58931.peg.829, 6666666.58931.peg.1956, 6666666.58931.peg.1190, 6666666.58931.peg.1565, 6666666.58931.peg.388, 6666666.58931.peg.715, 6666666.58931.peg.379, 6666666.58931.peg.714, 6666666.58931.peg.1220